Model Exported from COBRA Toolbox (emilpaulitz/PCM): MetaCyc:sucrose biosynthesis II
Organism: an organism or community that the file does not name
10 reactions and 3 genes.

1. Phosphoglucomutase, EC 5.4.2.2
   beta-D-glucose 6-phosphate + 0.0395638 prot_G01451 => Glucose 1-phosphate  (chloroplast)
   Genes: ATKyr_1_5G50740

2. Phosphoglucomutase (reversible), EC 5.4.2.2
   Glucose 1-phosphate + 0.11664 prot_G01451 => beta-D-glucose 6-phosphate  (chloroplast)
   Genes: ATKyr_1_5G50740

3. alpha-D-glucose 1,6-phosphomutase, EC 5.4.2.2
   2 H+, proton + Glucose 1-phosphate + 0.11664 prot_G01451 => D-Glucose 6-phosphate  (chloroplast)
   Genes: ATKyr_1_5G50740

4. alpha-D-glucose 1,6-phosphomutase (reversible), EC 5.4.2.2
   D-Glucose 6-phosphate + 0.0395638 prot_G01451 => 2 H+, proton + Glucose 1-phosphate  (chloroplast)
   Genes: ATKyr_1_5G50740

5. UDPG pyrophosphorylase, EC 2.7.7.9
   Uridine triphosphate + H+, proton + Glucose 1-phosphate + 0.0365105 prot_G00774 => Diphosphate, Pyrophosphate + UDP-Glucose  (chloroplast)
   Genes: ATKyr_1_3G51160

6. UDPG pyrophosphorylase (reversible), EC 2.7.7.9
   Diphosphate, Pyrophosphate + UDP-Glucose + 0.0365105 prot_G00774 => Uridine triphosphate + H+, proton + Glucose 1-phosphate  (chloroplast)
   Genes: ATKyr_1_3G51160

7. UDP-glucose:D-fructose-6-phosphate 2-alpha-D-glucosyltransferase, EC 2.4.1.14
   UDP-Glucose + D-Fructose 6-phosphate + 0.446876 prot_standard => Uridine diphosphate + H+, proton + Sucrose 6'-phosphate  (chloroplast)
   Note: Evidence and GPR from Uniprot or BRENDA

8. sucrose-6F-phosphate phosphohydrolase, EC 3.1.3.24
   H2O, water + Sucrose 6'-phosphate + 0.446876 prot_standard => Orthophosphate + 2 H+, proton + Sucrose  (chloroplast)
   Note: Evidence and GPR from Uniprot or BRENDA

9. alpha-D-Glucose 6-phosphate ketol-isomerase, EC 5.3.1.9
   alpha-D-Glucose 6-phosphate + 0.00466817 prot_G01105 => D-Fructose 6-phosphate  (chloroplast)
   Genes: ATKyr_1_4G31930

10. alpha-D-Glucose 6-phosphate ketol-isomerase (reversible), EC 5.3.1.9
   D-Fructose 6-phosphate + 0.0239154 prot_G01105 => alpha-D-Glucose 6-phosphate  (chloroplast)
   Genes: ATKyr_1_4G31930